# Glyoxylate and dicarboxylate metabolism - Mycoplasmoides gallisepticum R(low)
KEGG pathway mga00630
Organism: Mycoplasmoides gallisepticum R(low) (Prokaryotes > Bacteria > Mycoplasmatota > Mycoplasmoides)
Genes are placed on KEGG's reference pathway by orthology. The organism may not use every step.
Class: Metabolism > Carbohydrate metabolism

Reactions:
- Glycine => L-Serine. 5,10-Methylenetetrahydrofolate + Glycine + H2O <=> Tetrahydrofolate + L-Serine (R00945, EC 2.1.2.1). Catalysed by glycine hydroxymethyltransferase: glyA (MGA_1146).
- Glycine => Ammonia. Glycine + Tetrahydrofolate + NAD+ <=> 5,10-Methylenetetrahydrofolate + Ammonia + CO2 + NADH + H+ (R01221, EC 1.4.1.27). Catalysed by dihydrolipoyl dehydrogenase: lpd (MGA_0161).
